One subsystem of carve_LBmedium_Btheta (inestm28/BioinformaticsDissertation2022), a genome-scale metabolic model of an organism or community that the file does not name: 31 reactions and 22 genes.
The model file names no subsystems; reactions are grouped by the subsystem or pathway that their identifiers have in BiGG, VMH, KEGG or MetaCyc, so a group may be only a fragment of its pathway.

1. L arabinitol transport via passive diffusion
   L Arabinitol [extracellular space] <-> L Arabinitol [cytosol]

2. Acetaldehyde reversible transport
   Acetaldehyde [extracellular space] <-> Acetaldehyde [cytosol]
   Genes: none (spontaneous)

3. L alanine reversible transport via proton symport
   L-Alanine [extracellular space] + H+ [extracellular space] -> L-Alanine [cytosol] + H+ [cytosol]
   Genes: WP_011109272.1

4. Alanine-Sodium symporter
   L-Alanine [extracellular space] + Sodium [extracellular space] -> L-Alanine [cytosol] + Sodium [cytosol]
   Genes: WP_011109272.1

5. Benzoate transport (diffusion)
   Benzoate [extracellular space] <-> Benzoate [cytosol]
   Genes: none (spontaneous)

6. CAATPS
   ATP [cytosol] + 2 Calcium [cytosol] + H2O [cytosol] -> ADP [cytosol] + 2 Calcium [extracellular space] + H+ [extracellular space] + Phosphate [cytosol]
   Genes: WP_011108345.1

7. CO2 transporter via diffusion
   CO2 [extracellular space] <-> CO2 [cytosol]
   Genes: none (spontaneous)

8. Deoxyribose transport via ABC system
   ATP [cytosol] + Deoxyribose [extracellular space] + H2O [cytosol] -> ADP [cytosol] + Deoxyribose [cytosol] + H+ [cytosol] + Phosphate [cytosol]
   Genes: WP_011107325.1 and WP_172461661.1

9. D lactate transport via proton symport
   H+ [extracellular space] + D-Lactate [extracellular space] -> H+ [cytosol] + D-Lactate [cytosol]
   Genes: WP_011107792.1

10. Ethanolamine transport via diffusion  extracellular
   Ethanolamine [extracellular space] <-> Ethanolamine [cytosol]

11. Iron  II  transport
   Fe2+ [extracellular space] -> Fe2+ [cytosol]
   Genes: WP_008760766.1 or WP_008763494.1 or WP_008763680.1

12. Glycoaldehydye reversible transport
   Glycolaldehyde [extracellular space] <-> Glycolaldehyde [cytosol]

13. D-glucose transport in via proton symport
   D-Glucose [extracellular space] + H+ [extracellular space] -> D-Glucose [cytosol] + H+ [cytosol]
   Genes: WP_008762539.1 or WP_008766122.1

14. Glycolate transport via diffusion
   Glycolate [extracellular space] <-> Glycolate [cytosol]

15. Guanine transport
   Guanine [extracellular space] <-> Guanine [cytosol]
   Genes: WP_008765725.1

16. H2O transport via diffusion
   H2O [extracellular space] <-> H2O [cytosol]
   Genes: WP_008766122.1 (can also be spontaneous)

17. Potassium reversible transport  via proton symport
   H+ [extracellular space] + Potassium [extracellular space] -> H+ [cytosol] + Potassium [cytosol]
   Genes: WP_008760381.1 or WP_011109365.1 or (WP_008760381.1 and WP_011109365.1)

18. Maltotetraose transport via ABC system, EC 3.6.3
   ATP [cytosol] + H2O [cytosol] + Maltotetraose [extracellular space] -> ADP [cytosol] + H+ [cytosol] + Maltotetraose [cytosol] + Phosphate [cytosol]

19. Sodium transport (uniport)
   Sodium [extracellular space] -> Sodium [cytosol]
   Genes: WP_008766122.1

20. Sodium proton antiporter  HNA is 11
   H+ [extracellular space] + Sodium [cytosol] -> H+ [cytosol] + Sodium [extracellular space]
   Genes: WP_008760476.1 or WP_011107366.1

21. Ammonia reversible transport
   Ammonium [extracellular space] <-> Ammonium [cytosol]
   Genes: WP_008765058.1

22. NO transport (diffusion)
   Nitric oxide [extracellular space] <-> Nitric oxide [cytosol]

23. Phenylacetaldehyde transport  extracellular
   Phenylacetaldehyde [cytosol] <-> Phenylacetaldehyde [extracellular space]

24. Heme transport
   Protoheme [extracellular space] <-> Protoheme [cytosol]

25. Phosphate reversible transport via symport
   H+ [extracellular space] + Phosphate [extracellular space] -> H+ [cytosol] + Phosphate [cytosol]
   Genes: WP_008762675.1 or WP_008766890.1

26. L proline reversible transport via proton symport
   H+ [extracellular space] + L-Proline [extracellular space] -> H+ [cytosol] + L-Proline [cytosol]
   Genes: WP_008760499.1 or WP_011108596.1

27. Pyridoxine transport via diffusion
   Pyridoxine [extracellular space] <-> Pyridoxine [cytosol]

28. Spermidine transport in via proton antiport
   H+ [extracellular space] + Spermidine [cytosol] -> H+ [cytosol] + Spermidine [extracellular space]
   Genes: WP_008766719.1

29. Thymine reversible transport via facilated diffusion
   Thymine [extracellular space] <-> Thymine [cytosol]
   Genes: WP_008765725.1

30. Uracil transport via facilated diffusion
   Uracil [extracellular space] <-> Uracil [cytosol]
   Genes: WP_008765567.1 or WP_008765725.1

31. Urea transport via facilitate diffusion
   Urea [extracellular space] <-> Urea [cytosol]
   Genes: WP_008766122.1

Subsystem: Transport, extracellular